One subsystem of Gut microbiome atlas model msp_0166, a genome-scale metabolic model of Bifidobacterium longum (metagenomic species pangenome msp_0166): 15 reactions.
The model file names no subsystems; reactions are grouped by the subsystem or pathway that their identifiers have in BiGG, VMH, KEGG or MetaCyc, so a group may be only a fragment of its pathway.

1. L-2-Aminoadipate:2-oxoglutarate aminotransferase, EC 2.6.1.39
   2-Oxoglutarate + L-2-Aminoadipate <=> L-Glutamate + 2-Oxoadipate  (cytosol)

2. Acetyl-L,L-diaminopimelate aminotransferase, EC 2.6.1.-
   2-Oxoglutarate + N-acetyl-LL-2,6-diaminopimelate <=> L-Glutamate + L-2-Acetamido-6-oxopimelate  (cytosol)

3. N-Succinyl-L-2,6-diaminoheptanedioate:2-ocoglytarate, EC 2.6.1.17
   2-Oxoglutarate + N-Succinyl-L-2,6-diaminopimelate <=> L-Glutamate + N-Succinyl-L-2-amino-6-oxopimelate  (cytosol)

4. Succinyl-CoA:2,3,4,5-tetrahydropyridine-2,6-dicarboxylate, EC 2.3.1.117
   CoA + N-Succinyl-L-2-amino-6-oxopimelate => H2O + Succinyl-CoA + tetrahydrodipicolinate  (cytosol)

5. 2,3,4,5-Tetrahydrodipicolinate:NAD+ oxidoreductase, EC 1.3.1.26
   NAD + tetrahydrodipicolinate <=> NADH + H+ + Dihydrodipicolinate  (cytosol)

6. 2,3,4,5-Tetrahydrodipicolinate:NADP+ oxidoreductase, EC 1.3.1.26
   NADP + tetrahydrodipicolinate <=> NADPH + H+ + Dihydrodipicolinate  (cytosol)

7. Acetyl-CoA:L-2,3,4,5-tetrahydrodipicolinate N2-acetyltransferase, EC 2.3.1.89
   H2O + Acetyl-CoA + tetrahydrodipicolinate <=> CoA + L-2-Acetamido-6-oxopimelate  (cytosol)

8. N6-Acetyl-LL-2,6-diaminoheptanedioate amidohydrolase, EC 3.5.1.47
   H2O + N-acetyl-LL-2,6-diaminopimelate => Acetate + LL-2,6-Diaminopimelate  (cytosol)

9. N-Succinyl-LL-2,6-diaminoheptanedioate amidohydrolase, EC 3.5.1.18
   H2O + N-Succinyl-L-2,6-diaminopimelate <=> Succinate + LL-2,6-Diaminopimelate  (cytosol)

10. LL-2,6-Diaminoheptanedioate 2-epimerase, EC 5.1.1.7
   LL-2,6-Diaminopimelate <=> meso-2,6-Diaminopimelate  (cytosol)

11. meso-2,6-Diaminoheptanedioate carboxy-lyase, EC 4.1.1.20
   H+ + meso-2,6-Diaminopimelate => CO2 + L-Lysine  (cytosol)

12. meso-2,6-diaminoheptanedioate:NADP+ oxidoreductase (deaminating), EC 1.4.1.16
   H2O + NADP + meso-2,6-Diaminopimelate <=> NADPH + NH3 + H+ + L-2-Amino-6-oxopimelate  (cytosol)

13. UDP-N-acetylmuramoyl-L-alanyl-D-glutamate:meso-2,6-, EC 6.3.2.13
   ATP + meso-2,6-Diaminopimelate + UDP-N-acetylmuramoyl-L-alanyl-D-glutamate => ADP + Phosphate + H+ + UDP-N-acetylmuramoyl-L-alanyl-D-gamma-glutamyl-meso-2-6-diaminopimelate  (cytosol)

14. UDP-N-acetylmuramoyl-L-alanyl-D-glutamyl-meso-2,6-, EC 6.3.2.10, 6.3.2.15
   ATP + Ala-Ala + UDP-N-acetylmuramoyl-L-alanyl-D-gamma-glutamyl-meso-2-6-diaminopimelate => ADP + Phosphate + H+ + UDP-N-acetylmuramoyl-L-alanyl-D-glutamyl-6-carboxy-L-lysyl-D-alanyl- D-alanine  (cytosol)

15. LL-2,6-diaminoheptanedioate:2-oxoglutarate aminotransferase, EC 2.6.1.83
   2-Oxoglutarate + LL-2,6-Diaminopimelate => H2O + L-Glutamate + H+ + tetrahydrodipicolinate  (cytosol)

Subsystem: Lysine biosynthesis